Organism: Bos taurus
Category: Metabolite Pathway / Metabolic
Propagated by homology from SMP0032927

Description
A triglyceride (TG, triacylglycerol, TAG, or triacylglyceride) is an ester derived from glycerol and three fatty acids. Triglycerides are the main constituents of body fat in humans and other animals, as well as vegetable fat. They are also present in the blood to enable the bidirectional transference of adipose fat and blood glucose from the liver, and are a major component of human skin oils. (Wikipedia) De novo biosynthesis of triglycerides is also known as the phosphatidic acid pathway, and it is mainly associated with the liver and adipose tissue. All membrane-localized enzymes are coloured dark green in the image. First, dihydroxyacetone phosphate (or glycerone phosphate) from glycolysis is used by the cytosolic enzyme glycerol-3-phosphate dehydrogenase [NAD(+)] to synthesize sn-glycerol 3-phosphate. Second, the mitochondrial outer membrane enzyme glycerol-3-phosphate acyltransferase esterifies an acyl-group to the sn-1 position of sn-glycerol 3-phosphate to form 1-acyl-sn-glycerol 3-phosphate (lysophosphatidic acid or LPA). The next three steps are localized to the endoplasmic reticulum membrane. The enzyme 1-acyl-sn-glycerol-3-phosphate acyltransferase converts LPA into phosphatidic acid (1,2-diacyl-sn-glycerol 3-phosphate) by esterifying an acyl-group to the sn-2 position of the glycerol backbone. Next, magnesium-dependent phosphatidate phosphatase catalyzes the conversion of phosphatidic acid into diacylglycerol. Last, the enzyme diacylglycerol O-acyltransferase synthesizes triacylglycerol from diacylglycerol and a fatty acyl-CoA.

Reactions among these elements
1. Dihydroxyacetone phosphate + NADH => Glycerol 3-phosphate + NAD; enzyme: Glycerol-3-phosphate dehydrogenase [NAD(+)], cytoplasmic (GPD1)
2. Palmitoleyl-CoA + Glycerol 3-phosphate => Coenzyme A + LysoPA(16:1(9Z)/0:0); enzyme: Glycerol-3-phosphate acyltransferase (GNPAT), glycerol-3-phosphate acyltransferase
3. LysoPA(16:1(9Z)/0:0) + Docosahexaenoyl-CoA => Coenzyme A + PA(16:1(9Z)/22:6(4Z,7Z,10Z,13Z,16Z,19Z)); enzyme: 1-Acyl-sn-glycerol-3-phosphate acyltransferase (AGPAT1)
4. PA(16:1(9Z)/22:6(4Z,7Z,10Z,13Z,16Z,19Z)) + Water => DG(16:1(9Z)/22:6(4Z,7Z,10Z,13Z,16Z,19Z)/0:0) + Phosphate; enzyme: Phosphatidate phosphatase
5. DG(16:1(9Z)/22:6(4Z,7Z,10Z,13Z,16Z,19Z)/0:0) + Eicosadienoyl-CoA => TG(16:1(9Z)/22:6(4Z,7Z,10Z,13Z,16Z,19Z)/20:2(11Z,14Z)) + Coenzyme A; enzyme: Diacylglycerol O-acyltransferase

Proteins
Glycerol-3-phosphate dehydrogenase [NAD(+)], cytoplasmic (GPD1, Q5EA88)

Metabolites
Coenzyme A; DG(16:1(9Z)/22:6(4Z,7Z,10Z,13Z,16Z,19Z)/0:0); Dihydroxyacetone phosphate; Docosahexaenoyl-CoA; Eicosadienoyl-CoA; Glycerol 3-phosphate; Hydrogen Ion; LysoPA(16:1(9Z)/0:0); NAD; NADH; PA(16:1(9Z)/22:6(4Z,7Z,10Z,13Z,16Z,19Z)); Palmitoleyl-CoA; Phosphate; TG(16:1(9Z)/22:6(4Z,7Z,10Z,13Z,16Z,19Z)/20:2(11Z,14Z)); Water

References
PMID 16305752, PMID 16276094, PMID 11860120, PMID 19393038, PMID 11827942, PMID 12077321

Pathway: De Novo Triacylglycerol Biosynthesis TG(16:1(9Z)/22:6(4Z,7Z,10Z,13Z,16Z,19Z)/20:2(11Z,14Z)) (SMP0159350, PW161019)